One subsystem of SRR9220328.asm1 (Gibbons-Lab/2021_microbiome_course_data), a genome-scale metabolic model of an organism or community that the file does not name: 8 reactions and 5 genes.
The model file names no subsystems; reactions are grouped by the subsystem or pathway that their identifiers have in BiGG, VMH, KEGG or MetaCyc, so a group may be only a fragment of its pathway.

1. Carboxymycobactin secretion  to periplasm
   Carboxymycobactin T (R=8 carbon, final carbon is carboxyl group) [cytosol] + H+ [periplasm] → Carboxymycobactin T (R=8 carbon, final carbon is carboxyl group) [periplasm] + H+ [cytosol]

2. Carboxymycobactin secretion  to extracellular
   Carboxymycobactin T (R=8 carbon, final carbon is carboxyl group) [periplasm] + H+ [periplasm] → Carboxymycobactin T (R=8 carbon, final carbon is carboxyl group) [extracellular space] + H+ [cytosol]

3. Iron transport from ferric dicitrate via ABC system  periplasm
   ATP [cytosol] + Fe(III)dicitrate [periplasm] + H2O [cytosol] → ADP [cytosol] + Fe(III)dicitrate [cytosol] + H+ [cytosol] + Phosphate [cytosol]
   Genes: k141_59_20 or (k141_56_54 and k141_56_55) or (k141_56_54 and k141_56_56)

4. Ferric dicitrate chelation
   2 Citrate + Iron (Fe3+) ⇌ Fe(III)dicitrate  (cytosol)
   Genes: none (spontaneous)

5. Ferrypioverdine  Pputida specific  Ton dependent transport
   Ferrypyoverdine P putida KT2440 specific [extracellular space] + H+ [periplasm] → Ferrypyoverdine P putida KT2440 specific [periplasm] + H+ [cytosol]

6. Ferrypyoverdine  dissociation reduction  Pputida specific
   2 Ferrypyoverdine P putida KT2440 specific + Reduced pyrroloquinoline-quinone ⇌ 2 Fe2+ + 2 H+ + Pyrroloquinoline-quinone + 2 Pyoverdine P putida specific  (periplasm)

7. Pyoverdine export system
   ATP [cytosol] + H2O [cytosol] + Pyoverdine P putida specific [periplasm] → ADP [cytosol] + H+ [cytosol] + Phosphate [cytosol] + Pyoverdine P putida specific [extracellular space]
   Genes: k141_32_22

8. Ferripyoverdine complex formation  P putida KT2440 specific
   Iron (Fe3+) + Pyoverdine P putida specific ⇌ Ferrypyoverdine P putida KT2440 specific  (extracellular space)
   Genes: none (spontaneous)

Genes: k141_59_20, k141_56_54, k141_56_55, k141_56_56, k141_32_22

Subsystem: Iron uptake and metabolism